Valine, leucine and isoleucine biosynthesis in Ornithobacterium rhinotracheale (strain ATCC 51463 / DSM 15997 / CCUG 23171 / LMG 9086)
Subsystem of Path2Models BMID000000142819, a genome-scale metabolic model of Ornithobacterium rhinotracheale (strain ATCC 51463 / DSM 15997 / CCUG 23171 / LMG 9086). It holds 16 reactions and 7 genes.
The model assigns no subsystems; reactions are grouped by the KEGG pathway of their KEGG reaction, so a group may be only a fragment of its pathway. Arrows are two-way because the pipeline did not curate directions.

- 3-hydroxy-3-methyl-2-oxobutanoate <-> 2-acetyllactate in the intracellular. 2-Acetolactate methylmutase (EC 1.1.1.86, 5.4.99.3), encoded by ilvC. KEGG R03052, R05071.
- H(+) + 2 pyruvate <-> CO(2) + 2-acetyllactate in the intracellular. pyruvate:pyruvate acetaldehydetransferase (decarboxylating) (EC 2.2.1.6, 4.1.3.18), encoded by ilvB or ilvN. KEGG R00006, R00226.
- H(+) + 2-oxobutanoate + pyruvate <-> (S)-2-hydroxy-2-ethyl-3-oxobutanoate + CO(2) in the intracellular. pyruvate:2-oxobutanoate acetaldehydetransferase (decarboxylating) (EC 2.2.1.6, 4.1.3.18), encoded by ilvB or ilvN. KEGG R08648.
- (S)-2-hydroxy-2-ethyl-3-oxobutanoate <-> (R)-3-hydroxy-3-methyl-2-oxopentanoate in the intracellular. (S)-2-Aceto-2-hydroxybutanoate:NADP+ oxidoreductase (isomerizing) (EC 1.1.1.86, 5.4.99.3), encoded by ilvC. KEGG R05069.
- H(+) + (R)-3-hydroxy-3-methyl-2-oxopentanoate + NADPH <-> (2R,3R)-2,3-dihydroxy-3-methylpentanoate + NADP(+) in the intracellular. (R)-2,3-Dihydroxy-3-methylpentanoate:NADP+ oxidoreductase (isomerizing) (EC 1.1.1.86), encoded by ilvC. KEGG R05068.
- H2O + (S)-3-methyl-2-oxovalerate <-> (2R,3R)-2,3-dihydroxy-3-methylpentanoate in the intracellular. (R)-2,3-Dihydroxy-3-methylpentanoate hydro-lyase (EC 4.2.1.9), encoded by ilvD. KEGG R05070.
- H(+) + 3-hydroxy-3-methyl-2-oxobutanoate + NADPH <-> NADP(+) + 2,3-dihydroxy-3-methylbutanoate in the intracellular. (R)-2,3-Dihydroxy-3-methylbutanoate:NADP+ oxidoreductase (isomerizing) (EC 1.1.1.86), encoded by ilvC. KEGG R04440.
- 2,3-dihydroxy-3-methylbutanoate <-> H2O + 3-methyl-2-oxobutanoate in the intracellular. 2,3-Dihydroxy-3-methylbutanoate hydro-lyase (EC 4.2.1.9), encoded by ilvD. KEGG R01209, R04441.
- 3-methyl-2-oxobutanoate + L-glutamate <-> L-valine zwitterion + 2-oxoglutarate in the intracellular. L-Valine:2-oxoglutarate aminotransferase (EC 2.6.1.42, 2.6.1.6), encoded by ORNRH_RS07235 or ORNRH_RS11005. KEGG R01214.
- 2-oxoglutarate + L-isoleucine zwitterion <-> (S)-3-methyl-2-oxovalerate + L-glutamate in the intracellular. L-Isoleucine:2-oxoglutarate aminotransferase (EC 2.6.1.42, 2.6.1.67), encoded by ORNRH_RS07235 or ORNRH_RS11005. KEGG R02199.
- H2O + L-isoleucine zwitterion + NAD(+) <-> H(+) + NADH(2-) + NH4(+) + (S)-3-methyl-2-oxovalerate in the intracellular. L-Isoleucine:NAD+ oxidoreductase(deaminating) (EC 1.4.1.9), encoded by ORNRH_RS07235 or ORNRH_RS11005. KEGG R02196.
- H(+) + NADH(2-) + NH4(+) + 4-methyl-2-oxopentanoate <-> L-leucine zwitterion + H2O + NAD(+) in the intracellular. L-leucine:NAD+ oxidoreductase (deaminating) (EC 1.4.1.9), encoded by ORNRH_RS07235 or ORNRH_RS11005. KEGG R01088.
- 4-methyl-2-oxopentanoate + L-glutamate <-> L-leucine zwitterion + 2-oxoglutarate in the intracellular. L-Leucine:2-oxoglutarate aminotransferase (EC 2.6.1.42, 2.6.1.6, 2.6.1.67), encoded by ORNRH_RS07235 or ORNRH_RS11005. KEGG R01090.
- H(+) + NADH(2-) + NH4(+) + 3-methyl-2-oxobutanoate <-> L-valine zwitterion + H2O + NAD(+) in the intracellular. L-Valine:NAD+ oxidoreductase(deaminating) (EC 1.4.1.23, 1.4.1.9), encoded by ORNRH_RS07235 or ORNRH_RS11005. KEGG R01434.
- 3-methyl-2-oxobutanoate + L-alanine zwitterion <-> L-valine zwitterion + pyruvate in the intracellular. L-Valine:pyruvate aminotransferase (EC 2.6.1.66), encoded by ORNRH_RS07235 or ORNRH_RS11005. KEGG R01215.
- NH4(+) + 2-oxobutanoate <-> L-threonine zwitterion in the intracellular. L-threonine ammonia-lyase (2-oxobutanoate-forming) (EC 4.3.1.19), encoded by ilvA. KEGG R00996.